Organism: Escherichia coli O157:H7 str. TW14359
Category: Metabolite Pathway / Metabolic
Propagated by homology from SMP0000814

## Description
E. coli is able to utilize L-ascorbate (vitamin C) as the sole source of carbon under anaerobic and aerobic conditions. Ascorbic acid in the cytoplasm is processed through a spontaneous reaction with a hydrogen ion and hydrogen peroxide, producing water, dehydroascorbic acid and ascorbic acid. Dehydroascorbic acid reacts with water spontaneously producing an isomer, dehydroascorbate (bicyclic form). The compound then loses a hydrogen ion resulting in a 2,3-Diketo-L-gulonate which is then reduced through a NADH dependent 2,3 diketo-L-gulonate reductase, releasing a NAD and 3-Dehydro-L-gulonate. 3-Dehydro-L-gulonate is phosphorylated through an ATP mediated L-xylulose/3-keto-L-gulonate kinase resulting in an ADP, hydrogen ion and a 3-Keto-L-gulonate 6 phosphate. L-ascorbate can also be imported and converted to L-ascorbate-6-phosphate by the L-ascorbate PTS transporter. L-ascorbate-6-phosphate reacts with a probable L-ascorbate-6-phosphate lactonase ulaG, resulting in a 3-keto-L-gulonate 6-phosphate. The compound 3-keto-L-gulonate 6-phosphate can then be processed aerobically or anaerobically. Aerobic: 3-keto-L-gulonate 6-phosphate is decarboxylated by a 3-keto-L-gulonate-6-phosphate decarboxylase ulaD, releasing carbon dioxide and L-xylulose-5-phosphate, which is then changed into an isomer by L-ribulose-5-phosphate 3-epimerase ulaE, resulting in L-ribulose 5-phosphate. The product also changes into a different isomer through a L-ribulose-5-phosphate 4-epimerase ulaF resulting in Xylulose 5-phosphate, which is finally used as part of the pentose phosphate pathway. Anaerobic: 3-keto-L-gulonate 6-phosphate is decarboxylated by 3-keto-L-gulonate 6-phosphate decarboxylase sgbH, releasing carbon dioxide and L-xylulose-5-phosphate, which is changed into an isomer by predicted L-xylulose 5-phosphate 3-epimerase, resulting in L-ribulose 5-phosphate. The product again changes into a different isomer through a L-ribulose-5-phosphate 4-epimerase resulting in Xylulose 5-phosphate. Xylulose 5-phosphate then continues as part of the pentose phosphate pathway. Expression of the ula regulon is regulated by the L-ascorbate 6-phosphate-binding repressor UlaR and by cAMP-CRP. Under aerobic conditions, metabolism of L-ascorbate is hindered by the special reactivity and toxicity of this compound in the presence of oxygen.

## References
PMID 14996803, PMID 7610040, PMID 9278503, PMID 8041620, PMID 16738553, PMID 14718529

Pathway: Ascorbate Metabolism (SMP0387485, PW396294)